Vitamin B6 metabolism in Listeria monocytogenes 4a L99
Subsystem of AGORA 1.03 Listeria monocytogenes 4a L99, a genome-scale metabolic model of Listeria monocytogenes 4a L99. It holds 4 reactions and 5 genes.

reaction | equation | compartment | EC | gene rule | PMID
E4PD: Erythrose 4-phosphate dehydrogenase | D-Erythrose 4-phosphate + Water + Nicotinamide adenine dinucleotide <=> 4-Phospho-D-erythronate + 2 proton + Nicotinamide adenine dinucleotide - reduced | cytosol | 1.2.1.72 | 565047.3.peg.2492 | -
PLPS: Pyridoxine biosynthesis glutamine amidotransferase | Glyceraldehyde 3-phosphate + L-glutamine + D-ribulose 5-phosphate(2-) => L-glutamate(1-) + 3 Water + proton + hydrogenphosphate + Pyridoxal 5-phosphate | cytosol | - | 565047.3.peg.2189 or 565047.3.peg.2190 | -
OHPBAT: O-Phospho-4-hydroxy-L-threonine:2-oxoglutarate aminotransferase | L-glutamate(1-) + 2-Oxo-3-hydroxy-4-phosphobutanoate <=> 2-Oxoglutarate + O-Phospho-4-hydroxy-L-threonine | cytosol | 2.6.1.52 | 565047.3.peg.2933 | -
4HTHRS: 4-Hydroxy-L-threonine synthase | Water + O-Phospho-4-hydroxy-L-threonine => 4-Hydroxy-L-threonine + hydrogenphosphate | cytosol | 4.2.3, 4.2.3.1 | 565047.3.peg.2580 | -

Genes: 565047.3.peg.2580, 565047.3.peg.2492, 565047.3.peg.2933, 565047.3.peg.2189, 565047.3.peg.2190